AGORA2 Streptococcus agalactiae CCUG 19094: Peptide metabolism
Organism: Streptococcus agalactiae CCUG 19094
18 reactions and 2 genes.

reaction | equation | compartment | EC | gene rule | PMID
Hydrolysis of L-alanyl-L-aspartate | L-alanyl-L-aspartate + H2O <-> L-alanine + L-aspartate | cytosol | 3.4.11.23 | SAG0051_RS118845 or QOR44_RS04050 [WP_000631567.1] | -
Hydrolysis of L-alanyl-L-glutamine | L-alanyl-L-glutamine + H2O <-> L-alanine + L-glutamine | cytosol | 3.4.11.23 | SAG0051_RS118845 or QOR44_RS04050 [WP_000631567.1] | -
Hydrolysis of L-alanyl-L-glutamate | L-alanyl-L-glutamate + H2O <-> L-alanine + L-glutamate | cytosol | 3.4.11.23 | SAG0051_RS118845 or QOR44_RS04050 [WP_000631567.1] | -
Hydrolysis of L-alanylglycine | L-alanylglycine + H2O <-> L-alanine + Glycine | cytosol | 3.4.11.23 | SAG0051_RS118845 or QOR44_RS04050 [WP_000631567.1] | -
Hydrolysis of L-alanyl-L-histidine | L-alanyl-L-histidine + H2O <-> L-alanine + L-histidine | cytosol | 3.4.11.23 | SAG0051_RS118845 or QOR44_RS04050 [WP_000631567.1] | -
Hydrolysis of L-alanyl-L-leucine | L-alanyl-L-leucine + H2O <-> L-alanine + L-leucine | cytosol | 3.4.11.23 | SAG0051_RS118845 or QOR44_RS04050 [WP_000631567.1] | -
Hydrolysis of L-alanyl-L-threonine | L-alanyl-L-threonine + H2O <-> L-alanine + L-threonine | cytosol | 3.4.11.23 | QOR44_RS04050 [WP_000631567.1] or SAG0051_RS118845 | -
Hydrolysis of L-methionyl-L-alanine | H2O + L-methionyl-L-alanine <-> L-alanine + L-methionine | cytosol | 3.4.11.23 | QOR44_RS04050 [WP_000631567.1] or SAG0051_RS118845 | -
Hydrolysis of Glycyl-L-methionine | Glycyl-L-methionine + H2O <-> Glycine + L-methionine | cytosol | 3.4.11.23 | SAG0051_RS118845 or QOR44_RS04050 [WP_000631567.1] | -
Hydrolysis of Glycyl-L-asparagine | Glycyl-L-asparagine + H2O <-> L-asparagine + Glycine | cytosol | 3.4.11.23 | SAG0051_RS118845 or QOR44_RS04050 [WP_000631567.1] | -
Hydrolysis of Glycyl-L-aspartate | Glycyl-L-aspartate + H2O <-> L-aspartate + Glycine | cytosol | 3.4.11.23 | SAG0051_RS118845 or QOR44_RS04050 [WP_000631567.1] | -
Hydrolysis of Glycyl-L-glutamine | Glycyl-L-glutamine + H2O <-> L-glutamine + Glycine | cytosol | 3.4.11.23 | SAG0051_RS118845 or QOR44_RS04050 [WP_000631567.1] | -
Hydrolysis of Glycyl-L-glutamate | Glycyl-L-glutamate + H2O <-> L-glutamate + Glycine | cytosol | 3.4.11.23 | SAG0051_RS118845 or QOR44_RS04050 [WP_000631567.1] | -
Hydrolysis of Glycylleucine | Glycylleucine + H2O <-> Glycine + L-leucine | cytosol | 3.4.11.2 | QOR44_RS04050 [WP_000631567.1] or SAG0051_RS118845 | -
Hydrolysis of Glycylphenylalanine | Glycylphenylalanine + H2O <-> Glycine + L-phenylalanine | cytosol | 3.4.11.2 | SAG0051_RS118845 or QOR44_RS04050 [WP_000631567.1] | -
Hydrolysis of Prolylglycine | Glycylproline + H2O <-> Glycine + L-proline | cytosol | 3.4.13.18 | QOR44_RS04050 [WP_000631567.1] or SAG0051_RS118845 | -
Hydrolysis of Glycyl-L-tyrosine | Glycyl-L-tyrosine + H2O <-> Glycine + L-tyrosine | cytosol | 3.4.11.23 | SAG0051_RS118845 or QOR44_RS04050 [WP_000631567.1] | -
Gly-Cys aminopeptidase | Gly-Cys + H2O -> L-cysteine + Glycine | cytosol | - | SAG0051_RS118845 or QOR44_RS04050 [WP_000631567.1] | -